Ribosome biogenesis in eukaryotes - Methanothermobacter sp. EMTCatA1
KEGG pathway mete03008
Organism: Methanothermobacter sp. EMTCatA1 (Prokaryotes > Archaea > Methanobacteriota > Methanothermobacter)
The steps and any description are KEGG's general ones. This genome's genes are matched to them by orthology.
Class: Genetic Information Processing > Translation

[Genes]
tca_00653: hypothetical protein [K14561]
tca_01171: hypothetical protein [K14564]
tca_01261: hypothetical protein [K11130]
tca_00011: hypothetical protein [K03538; EC 3.1.26.5]
tca_00661: hypothetical protein [K03537; EC 3.1.26.5]
tca_00662: hypothetical protein [K03539; EC 3.1.26.5]
obg_1 (tca_00825): GTPase Obg [K06943]
tca_01714: hypothetical protein [K07562]
tca_01560: hypothetical protein [K03264]
tca_00659: hypothetical protein [K14574]
tca_01568: hypothetical protein [K18532; EC 2.7.4.3]
tca_00966: hypothetical protein [K07178; EC 2.7.11.1]
